Lactobacillus plantarum strain RI-422 (Tjmoutinho/Lactobacillus): Methane metabolism
Organism: Lactiplantibacillus plantarum
3 reactions and 6 genes.
The model file names no subsystems; reactions are grouped by the subsystem or pathway that their identifiers have in BiGG, VMH, KEGG or MetaCyc, so a group may be only a fragment of its pathway.

- ATP + D-fructose-6-phosphate <-> ADP + H+ + D-fructose-1,6-bisphosphate in the cytosol. ATP:D-fructose-6-phosphate 1-phosphotransferase (EC 2.7.1.11), encoded by 1590_._365_._peg_._150 or (1590_._365_._peg_._2067 or 1590_._365_._peg_._376).
- H2O + D-fructose-1,6-bisphosphate -> Phosphate + D-fructose-6-phosphate in the cytosol. D-Fructose-1,6-bisphosphate 1-phosphohydrolase (EC 3.1.3.11), encoded by 1590_._365_._peg_._1530 or 1590_._365_._peg_._1113.
- D-fructose-1,6-bisphosphate <-> Glycerone-phosphate + Glyceraldehyde3-phosphate in the cytosol. D-fructose-1,6-bisphosphate D-glyceraldehyde-3-phosphate-lyase (glycerone-phosphate-forming) (EC 4.1.2.13), encoded by 1590_._365_._peg_._1546.

Genes: 1590_._365_._peg_._150, 1590_._365_._peg_._2067, 1590_._365_._peg_._376, 1590_._365_._peg_._1530, 1590_._365_._peg_._1113, 1590_._365_._peg_._1546